Inositol phosphate metabolism in Acinetobacter baumannii OIFC035
Subsystem of AGORA2 Acinetobacter baumannii OIFC035, a genome-scale metabolic model of Acinetobacter baumannii OIFC035, version 2.01. It holds 3 reactions and 1 gene.

1. Myo-Inositol 1-Phosphatase, EC 3.1.3.25
   Water + 1D-myo-inositol 1-phosphate(2-) -> myo-inositol + hydrogenphosphate  (cytosol)
   Genes: ACIN5035_RS19520

2. Myo-Inositol 3-Phosphatase, EC 3.1.3.25
   Water + 1D-myo-inositol 3-phosphate(2-) -> myo-inositol + hydrogenphosphate  (cytosol)
   Genes: ACIN5035_RS19520

3. Myo-Inositol 4-Phosphatase, EC 3.1.3.25
   Water + 1D-myo-inositol 4-phosphate(2-) -> myo-inositol + hydrogenphosphate  (cytosol)
   Genes: ACIN5035_RS19520